One subsystem of AGORA2 Streptococcus pneumoniae BS458, a genome-scale metabolic model of Streptococcus pneumoniae BS458, version 2.01: 13 reactions and 18 genes.

1. N-Acetylneuraminate lyase, EC 4.1.3.3
   N-acetylneuraminate => N-acetyl-D-mannosamine + Pyruvate  (cytosol)
   Genes: CGSSPBS458_RS02435 or CGSSPBS458_RS08215

2. N-Acetyl-D-Mannosamine Kinase, EC 2.7.1.60
   N-acetyl-D-mannosamine + ATP => N-acetyl-D-mannosamine 6-phosphate(2-) + ADP + proton  (cytosol)
   Genes: CGSSPBS458_RS02430 or CGSSPBS458_RS08005 or CGSSPBS458_RS08240

3. N-acetylmannosamine 6-phosphate epimerase, EC 5.1.3.9
   N-acetyl-D-mannosamine 6-phosphate(2-) <=> N-acetyl-D-glucosamine 6-phosphate(2-)  (cytosol)
   Genes: CGSSPBS458_RS02475 or CGSSPBS458_RS08210

4. N-Acetylglucosamine-6-Phosphate Deacetylase, EC 3.5.1.25
   N-acetyl-D-glucosamine 6-phosphate(2-) + Water => Acetate + D-Glucosamine 6-phosphate  (cytosol)
   Genes: CGSSPBS458_RS04345

5. Glucosamine-6-Phosphate Deaminase, EC 3.5.99.6
   D-Glucosamine 6-phosphate + Water => D-Fructose 6-phosphate + Ammonium  (cytosol)
   Genes: CGSSPBS458_RS01955

6. Glutamine-Fructose-6-Phosphate Transaminase, EC 2.6.1.16
   D-Fructose 6-phosphate + L-glutamine => D-Glucosamine 6-phosphate + L-glutamate  (cytosol)
   Genes: 512769.4.67.peg

7. Hexosaminidase, EC 3.2.1.52
   N,N-diacetylchitobiose + Water <=> 2 N-acetyl-D-glucosamine  (cytosol)
   Genes: CGSSPBS458_RS05810

8. CMP Sialic Acid Synthase, EC 2.7.7.43
   N-acetylneuraminate + CTP => CMP-N-acetyl-beta-neuraminate(2-) + Diphosphate  (cytosol)
   Genes: CGSSPBS458_RS07470

9. UDP-N-Acetylglucosamine Diphosphorylase, EC 2.7.7.23
   N-Acetyl-D-glucosamine 1-phosphate + proton + UTP => Diphosphate + UDP-N-acetyl-alpha-D-glucosamine(2-)  (cytosol)
   Genes: 512769.4.1392_5_4.peg

10. UDP-N-acetylglucosamine 2-epimerase, EC 5.1.3.14
   UDP-N-acetyl-alpha-D-glucosamine(2-) <=> UDP-N-acetyl-D-mannosamine  (cytosol)

11. beta-1,4-N-acetylmannosaminyltransferase, EC 2.4.1.187
   UDP-N-acetyl-D-mannosamine + Undecaprenyl diphospho N-acetyl-glucosamine <=> N-Acetyl-beta-D-mannosaminyl-1,4-N-acetyl-D- glucosaminyldiphosphoundecaprenol + proton + UDP  (cytosol)

12. UDP-N-Acetylglucosamine 4-Epimerase, EC 5.1.3.7
   UDP-N-acetyl-alpha-D-glucosamine(2-) <=> UDP-N-acetyl-D-galactosamine(2-)  (cytosol)
   Genes: CGSSPBS458_RS04705 or CGSSPBS458_RS11440 or CGSSPBS458_RS10205

13. UDP-N-acetylglucosamine 1-carboxyvinyltransferase (EC 2.5.1.7)
   Phosphoenolpyruvate + UDP-N-acetyl-alpha-D-glucosamine(2-) <=> hydrogenphosphate + UDP-N-acetyl-3-O-(1-carboxyvinyl)-D-glucosamine  (cytosol)
   Genes: CGSSPBS458_RS01375 or CGSSPBS458_RS10395

Subsystem: Aminosugar metabolism